Fischerella-sp-NIES-3754 (paromita98/RECONSTRUCTION-OF-GENOME-SCALE-METABOLIC-MODEL): PWY1
Organism: an organism or community that the file does not name
4 reactions and 9 genes.

- 4 H+ + O2 + 4 Cytochrome c2+ => 2 H2O + 4 Cytochrome c3+ in the cytosol. Ferrocytochrome-c:oxygen oxidoreductase (EC 1.9.3.1), encoded by (NZ_AP017305_1_2814271_2815839 or NZ_AP017305_1_2985712_2987451 or NZ_AP017305_1_3173141_3174781) and (NZ_AP017305_1_2984551_2985630 or NZ_AP017305_1_3172032_3173006) and NZ_AP017305_1_2987616_2988104.
- 8 H+ [cytosol] + O2 [cytosol] + 4 Ferrocytochrome c2 [cytosol] => 2 H2O [cytosol] + 4 H+ [extracellular space] + 4 Ferricytochrome c2 [cytosol]. Ferrocytochrome c2:oxygen oxidoreductase (EC 1.9.3.1), encoded by (NZ_AP017305_1_2813354_2814259 or NZ_AP017305_1_2984551_2985630 or NZ_AP017305_1_3172032_3173006) and (NZ_AP017305_1_2814277_2815941 or NZ_AP017305_1_2985712_2987451 or NZ_AP017305_1_3173141_3174739) and NZ_AP017305_1_2987616_2988104.
- 6 H+ [cytosol] + 0.5 O2 [cytosol] + 2 Cytochrome c2+ [cytosol] => H2O [cytosol] + 2 Cytochrome c3+ [cytosol] + 4 H+ [extracellular space]. cytochrome-c oxidase (H+/e- = 2) (EC 1.9.3.1), encoded by (NZ_AP017305_1_2813354_2814259 or NZ_AP017305_1_2984551_2985630 or NZ_AP017305_1_3172032_3173006) and (NZ_AP017305_1_2814277_2815941 or NZ_AP017305_1_2985712_2987451 or NZ_AP017305_1_3173141_3174739) and NZ_AP017305_1_2987616_2988104.
- 4 H+ [cytosol] + 0.5 O2 [cytosol] + 2 Cytochrome c2+ [cytosol] => H2O [cytosol] + 2 Cytochrome c3+ [cytosol] + 2 H+ [extracellular space]. cytochrome-c oxidase (2 protons translocated) (EC 1.9.3.1), encoded by (NZ_AP017305_1_2813354_2814259 or NZ_AP017305_1_2984551_2985630 or NZ_AP017305_1_3172032_3173006) and (NZ_AP017305_1_2814277_2815941 or NZ_AP017305_1_2985712_2987451 or NZ_AP017305_1_3173141_3174739) and NZ_AP017305_1_2987616_2988104.

Genes: NZ_AP017305_1_2814271_2815839, NZ_AP017305_1_2985712_2987451, NZ_AP017305_1_3173141_3174781, NZ_AP017305_1_2984551_2985630, NZ_AP017305_1_3172032_3173006, NZ_AP017305_1_2987616_2988104, NZ_AP017305_1_2813354_2814259, NZ_AP017305_1_2814277_2815941, NZ_AP017305_1_3173141_3174739